Porphyrin and chlorophyll metabolism in an organism or community that the file does not name
Subsystem of CP063780 (sDiegoMart/coralme), a genome-scale metabolic model of an organism or community that the file does not name. It holds 6 reactions and 6 genes.
The model file names no subsystems; reactions are grouped by the subsystem or pathway that their identifiers have in BiGG, VMH, KEGG or MetaCyc, so a group may be only a fragment of its pathway.

- H+ + NADPH + Precorrin 6A => NADP+ + Precorrin 6B in the cytosol. Precorrin-6A reductase (EC 1.3.1.54, 1.3.1.106), encoded by G_PA14_26460. Rhea 23408, 23409; KEGG R05150; MetaNetX MNXR138688.
- 2 S-Adenosyl-L-methionine + Precorrin 6B => 2 H+ + CO2 + 2 S-Adenosyl-L-homocysteine + Precorrin 8 in the cytosol. Precorrin-6Y C5,15-methyltransferase (decarboxylating) (EC 2.1.1.132), encoded by G_PA14_26480. Rhea 17477, 17478; KEGG R05149; MetaNetX MNXR109355.
- S-Adenosyl-L-methionine + Precorrin 3B => 3 H+ + S-Adenosyl-L-homocysteine + Precorrin 4 in the cytosol. Precorrin-3B C17-methyltransferase (EC 2.1.1.131, 3.7.1.12), encoded by G_PA14_26530. Rhea 12761, 12762; KEGG R05180; MetaNetX MNXR138687.
- S-Adenosyl-L-methionine + Precorrin 4 => H+ + S-Adenosyl-L-homocysteine + Precorrin 5 in the cytosol. Precorrin-4 C11-methyltransferase (EC 2.1.1.133, 2.1.1.271), encoded by G_PA14_25920. Rhea 22012, 22013; KEGG R05181; MetaNetX MNXR138686.
- S-Adenosyl-L-methionine + Dihydrosirohydrochlorin => H+ + S-Adenosyl-L-homocysteine + Precorrin 3 A in the cytosol. Precorrin-2 C20-methyltransferase (EC 2.1.1.130, 2.1.1.151), encoded by G_PA14_26510. Rhea 16841, 16842; KEGG R03948; MetaNetX MNXR102394.
- ATP + H+ + Cob(I)yrinate a,c diamide => Inorganic triphosphate + Adenosyl cobyrinate diamide in the cytosol. Cob(I)yrinic acid a,c-diamide adenosyltransferase (EC 2.5.1.17), encoded by G_PA14_47790. MetaNetX MNXR96982.

Genes: G_PA14_26480, G_PA14_26460, G_PA14_25920, G_PA14_26530, G_PA14_26510, G_PA14_47790